Metabolite Repair in Escherichia coli (genome 562.54940)
Subsystem of BiGGr 562_54940, a genome-scale metabolic model of Escherichia coli (genome 562.54940). It holds 8 reactions and 2 genes.
The model file names no subsystems; reactions are grouped by the subsystem or pathway that their identifiers have in BiGG, VMH, KEGG or MetaCyc, so a group may be only a fragment of its pathway.

- ADP(3-) + (S)-NADPHX(4-) → adenosine 5'-monophosphate(2-) + hydron + NADPH(4-) + hydrogenphosphate in the cytosol. NADPHX dehydratase, encoded by FKEICJCK_04153.
- water + NADPH(4-) → (R)-NADPHX(4-) in the cytosol. NADPH hydratase, encoded by FKEICJCK_01761.
- (R)-NADPHX(4-) ⇌ (S)-NADPHX(4-) in the cytosol. NADPHX epimerase, encoded by FKEICJCK_04153.
- water + NADPH(4-) → (S)-NADPHX(4-) in the cytosol. NADPH hydratase, encoded by FKEICJCK_01761.
- water + NADH(2-) → (R)-NADHX(2-) in the cytosol. NADH hydratase, encoded by FKEICJCK_01761.
- (S)-NADHX(2-) ⇌ (R)-NADHX(2-) in the cytosol. NADHX epimerase, encoded by FKEICJCK_04153.
- ADP(3-) + (S)-NADHX(2-) → adenosine 5'-monophosphate(2-) + hydron + NADH(2-) + hydrogenphosphate in the cytosol. NADHX dehydratase, encoded by FKEICJCK_04153.
- water + NADH(2-) → (S)-NADHX(2-) in the cytosol. NADH hydratase, encoded by FKEICJCK_01761.

Genes: FKEICJCK_04153, FKEICJCK_01761